Plant polysaccharide degradation in Escherichia coli KTE98
Subsystem of AGORA2 Escherichia coli KTE98, a genome-scale metabolic model of Escherichia coli KTE98, version 2.01. It holds 6 reactions and 5 genes.

reaction | equation | compartment | EC | gene rule | PMID
UDP-apiose:apigenin 7-O-beta-D-glucoside 2-O-beta-D-apiofuranosyltransferase | Apigenin 7-O-beta-D-glucoside + UDP-apiose <=> Apigenin 7-O-[beta-D-apiosyl-(1->2)-beta-D-glucoside] + proton + UDP | cytosol | - | A1WI_RS00925 | -
ATP:L-arabinose 1-phosphotransferase | L-arabinose + ATP <=> ADP + beta-L-Arabinose 1-phosphate | cytosol | - | WP_001572154.1 or A1WI_RS18930 | -
a-galactosidase (melibiose) | Water + Melibiose => D-Galactose + D-glucose | cytosol | 3.2.1.22 | A1WI_RS22945 | -
a-galactosidase (stachyose) | Water + Stachyose <=> D-Galactose + Raffinose | cytosol | 3.2.1.22 | A1WI_RS22945 | -
Raffinose galactohydrolase | Water + Raffinose => D-Galactose + Sucrose | cytosol | 3.2.1.22 | A1WI_RS22945 | -
Vicianin hydrolase | Benzaldehyde cyanohydrin + Vicianose <=> Water + (R)-Vicianin | cytosol | - | A1WI_RS17730 | -